Cardiolipin Biosynthesis CL(14:1(11Z)/14:1(11Z)/14:1(9Z)/20:1(13Z)) (SMP0008489, PW009347)

Organism: Saccharomyces cerevisiae
Category: Metabolite Pathway / Metabolic

Description
The biosynthesis of cardiolipin (CL) begins in the endoplasmic reticulum. Glycerone phosphate interacts with an NADPH resulting in the release of NADP and glycerol 3-phosphate. Glycerol 3-phosphate reacts with glycerol-3-phosphate O-acyltransferase resulting in the release of 1-acyl-sn-glycerol 3-phosphate (lysophosphatidic acid or LysoPA). The resulting compound reacts with an acyl-CoA via lysophosphatidate acyltransferase, resulting in the release of a phosphatidic acid (PA or 1,2-diacyl-sn-glycerol 3-phosphate). Phosphatidic acid is transported to the mitochondrial outer membrane. Once in, it gets transported into the mitochondrial inner membrane. The phosphatidic acid reacts with cytidine triphosphate through a phosphatidate cytidyltransferase resulting in the release of a CDP-diacylglycerol (CDP-DG). The resulting compound reacts with a glycerol 3-phosphate through a CDP-diacylglycerol-glycerol-3-phosphate 3-phosphatidyltransferase resulting in the release of cytidine monophosphate and phosphatidylglycerophosphate (PGP). PGP reacts with phosphatidylglycerophosphatase GEP4 resulting in the release of phosphatidylglycerol (PG). PG reacts with a CDP-DG through a cardiolipin synthase resulting in the release of CL and cytidine monophosphate. Cardiolipin remodelling begins with the removal of an acyl chain to form 1-monolysocardiolipin (1-MLCL) via the lipase Cld1p. This is followed by the enzyme Taz1p transferring an acyl chain from a phospholipid (e.g. phosphatidylcholine) to reform cardiolipin.

Proteins
Glycerol-3-phosphate O-acyltransferase 2 (GPT2, P36148); Glycerol-3-phosphate O-acyltransferase 1 (SCT1, P32784); acyl-CoA:lyso-phospholipid acyltransferase (ALE1, Q08548); Probable 1-acyl-sn-glycerol-3-phosphate acyltransferase (SLC1, P33333); Lipase 4 (TGL4, P36165); Lysophosphatidic acid:oleoyl-CoA acyltransferase 1 (LOA1, Q06508); Lipase 5 (TGL5, Q12043); CDP-diacylglycerol--glycerol-3-phosphate 3-phosphatidyltransferase (PGS1, P25578); Phosphatidate cytidylyltransferase, mitochondrial (TAM41, P53230); Phosphatidylglycerophosphatase GEP4, mitochondrial (GEP4, P38812); Protein UPS1, mitochondrial (UPS1, Q05776); Mitochondrial distribution and morphology protein 34 (MDM34, P53083); Phosphatidate cytidylyltransferase (CDS1, P38221); Mitochondrial distribution and morphology protein 35 (MDM35, O60200); Maintenance of mitochondrial morphology protein 1 (MMM1, P41800); Mitochondrial distribution and morphology protein 10 (MDM10, P18409); Mitochondrial distribution and morphology protein 12 (MDM12, Q92328); Cardiolipin synthase (CMP-forming) (CRD1, Q07560); lipase Cldp1 (CENPK1137D_3078, N1P9W4); transacylase Taz1p (CENPK1137D_1833, N1NWI7)

Metabolites
(2E)-Hexadecenoyl-CoA; 1-MLCL(0:0/16:0/16:0/16:0); 1-palmitoylglycerol 3-phosphate; 2-MLCL(16:0/16:0/16:0/0:0); CDP-DG(14:1(11Z)/14:1(11Z)); CDP-DG(14:1(9Z)/20:1(13Z)); CL(14:1(11Z)/14:1(11Z)/14:1(9Z)/20:1(13Z)); Coenzyme A; Cytidine monophosphate; Cytidine triphosphate; Glycerol 3-phosphate; Glycerone phosphate; Hydrogen Ion; NADP; NADPH; PA(14:1(11Z)/14:1(11Z)); PG(16:0/16:0); PGP(16:0/16:0); Palmityl-CoA; Phosphate; Pyrophosphate; Water

Reactions
1. Hydrogen Ion + Glycerone phosphate + NADPH => NADP + Glycerol 3-phosphate
2. (2E)-Hexadecenoyl-CoA + Glycerol 3-phosphate => Coenzyme A + 1-palmitoylglycerol 3-phosphate; catalyst: Glycerol-3-phosphate O-acyltransferase (GPT2, SCT1)
3. Palmityl-CoA + 1-palmitoylglycerol 3-phosphate => Coenzyme A + PA(14:1(11Z)/14:1(11Z)); catalyst: oleoyl-CoA: lysophosphatidate acyltransferase (LOA1, ALE1, TGL4, SLC1, TGL5)
4. Transport: PA(14:1(11Z)/14:1(11Z)) [Mitochondrial Outer Membrane] => PA(14:1(11Z)/14:1(11Z)) [Inner Membrane]; transporter: Ups1/Mdm35p heterodimer (UPS1, MDM35)
5. Transport: PA(14:1(11Z)/14:1(11Z)) [Endoplasmic Reticulum] => PA(14:1(11Z)/14:1(11Z)) [Mitochondrial Outer Membrane]; transporter: ERMES COMPLEX (MMM1, MDM12, MDM10, MDM34)
6. Cytidine triphosphate + PA(14:1(11Z)/14:1(11Z)) + Hydrogen Ion => Pyrophosphate + CDP-DG(14:1(11Z)/14:1(11Z)); catalyst: Phosphatidate cytidylyltransferase (CDS1, TAM41); EC 2.7.7.41
7. CDP-DG(14:1(11Z)/14:1(11Z)) + Glycerol 3-phosphate => Cytidine monophosphate + PGP(16:0/16:0) + Hydrogen Ion; catalyst: CDP-diacylglycerol--glycerol-3-phosphate 3-phosphatidyltransferase (PGS1); EC 2.7.8.5
8. Water + PGP(16:0/16:0) => PG(16:0/16:0) + Phosphate; catalyst: Phosphatidylglycerophosphatase GEP4, mitochondrial (GEP4); EC 3.1.3.27
9. CDP-DG(14:1(9Z)/20:1(13Z)) + PG(16:0/16:0) => Cytidine monophosphate + Hydrogen Ion + CL(14:1(11Z)/14:1(11Z)/14:1(9Z)/20:1(13Z)); catalyst: Cardiolipin synthase (CMP-forming) (CRD1); EC 2.7.8.41
10. CL(14:1(11Z)/14:1(11Z)/14:1(9Z)/20:1(13Z)) => CL(14:1(11Z)/14:1(11Z)/14:1(9Z)/20:1(13Z)) (the change is not specified)
11. CL(14:1(11Z)/14:1(11Z)/14:1(9Z)/20:1(13Z)) => 1-MLCL(0:0/16:0/16:0/16:0); catalyst: lipase Cldp1 (CENPK1137D_3078)
12. 1-MLCL(0:0/16:0/16:0/16:0) => 2-MLCL(16:0/16:0/16:0/0:0)
13. 2-MLCL(16:0/16:0/16:0/0:0) => 2-MLCL(16:0/16:0/16:0/0:0) (the change is not specified)
14. 2-MLCL(16:0/16:0/16:0/0:0) => CL(14:1(11Z)/14:1(11Z)/14:1(9Z)/20:1(13Z)); catalyst: transacylase Taz1p (CENPK1137D_1833)

References
PMID 8196651, PMID 7961476, PMID 15210723, PMID 7476212, PMID 8789261, PMID 9169874, PMID 11544256, PMID 8196765, PMID 24374639, PMID 7608137, PMID 1332308, PMID 8972579, PMID 8203164